Model Exported from COBRA Toolbox (emilpaulitz/PCM): Glycolysis / Gluconeogenesis
Organism: an organism or community that the file does not name
22 reactions and 12 genes.

1. rxn00544, EC 4.1.1.1
   ThPP, Thiamine pyrophosphate + Acetaldehyde + 0.447799 prot_standard => 2-(alpha-Hydroxyethyl)thiamine diphosphate  (chloroplast)
   Note: Evidence and GPR from Uniprot or BRENDA

2. Pyr kinase, EC 2.7.1.40
   Adenosine 5-diphosphate + Phosphoenolpyruvate + H+, proton + 0.00453513 prot_G00194 + 0.00471191 prot_G00742 => Adenosine 5-triphosphate + Pyruvate  (chloroplast)
   Genes: ATTsu_0_1G39050 and ATTsu_0_3G32230

3. ATP:pyruvate,water phosphotransferase, EC 2.7.9.2
   H2O, water + Adenosine 5-triphosphate + Pyruvate + 0.447799 prot_standard => Adenosine 5-monophosphate + Orthophosphate + Phosphoenolpyruvate + 2 H+, proton  (chloroplast)
   Note: Evidence and GPR from Uniprot or BRENDA

4. Pyr kinase, EC 2.7.1.40
   Adenosine 5-diphosphate + Phosphoenolpyruvate + H+, proton + 0.00471191 prot_G00742 + 0.00459929 prot_G01246 => Adenosine 5-triphosphate + Pyruvate  (chloroplast)
   Genes: ATTsu_0_3G32230 and ATTsu_0_5G51890

5. ATP:D-fructose-6-phosphate 1-phosphotransferase, EC 2.7.1.11
   Adenosine 5-triphosphate + H+, proton + D-Fructose 6-phosphate + 0.226403 prot_G00525 => Adenosine 5-diphosphate + Fructose 1,6-bisphosphate  (chloroplast)
   Genes: ATTsu_0_2G22240

6. ATP:D-fructose-6-phosphate 1-phosphotransferase, EC 2.7.1.11
   Adenosine 5-triphosphate + H+, proton + D-Fructose 6-phosphate + 0.226306 prot_G01353 => Adenosine 5-diphosphate + Fructose 1,6-bisphosphate  (chloroplast)
   Genes: ATTsu_0_5G60330

7. pyruvate:pyruvate acetaldehydetransferase (decarboxylating);, EC 2.2.1.6
   2 Pyruvate + H+, proton + 1.04258 prot_G00942 => 2-Acetolactate + CO2, carbon dioxide  (chloroplast)
   Genes: ATTsu_0_3G44400

8. 2-phospho-D-glycerate hydro-lyase (phosphoenolpyruvate-forming) (reversible), EC 4.2.1.11
   H2O, water + Phosphoenolpyruvate + 0.349452 prot_G00057 => 2-Phosphoglycerate  (chloroplast)
   Genes: ATTsu_0_1G66510

9. 2-phospho-D-glycerate hydro-lyase (phosphoenolpyruvate-forming), EC 4.2.1.11
   2-Phosphoglycerate + 0.0517645 prot_G00057 => H2O, water + Phosphoenolpyruvate  (chloroplast)
   Genes: ATTsu_0_1G66510

10. acetaldehyde:NAD+ oxidoreductase, EC 1.2.1.3, 1.2.1.5
   H2O, water + Acetaldehyde + NAD+ + 0.0696447 prot_Q8W033 => Acetate + NADH + 2 H+, proton  (chloroplast)
   Genes: At4g34240
   Note: Imported from aragem model, gpr from Uniprot

11. alpha-D-Glucose 1-phosphate 1,6-phosphomutase, EC 5.4.2.2
   2 H+, proton + Glucose 1-phosphate + 0.11664 prot_G01230 => alpha-D-Glucose 6-phosphate  (chloroplast)
   Genes: ATTsu_0_5G50800

12. alpha-D-Glucose 1-phosphate 1,6-phosphomutase (reversible), EC 5.4.2.2
   alpha-D-Glucose 6-phosphate + 0.0395638 prot_G01230 => 2 H+, proton + Glucose 1-phosphate  (chloroplast)
   Genes: ATTsu_0_5G50800

13. acetaldehyde:NADP+ oxidoreductase, EC 1.2.1.4, 1.2.1.5
   H2O, water + NADP+ + Acetaldehyde + 0.447799 prot_standard => Acetate + NADPH + 2 H+, proton  (chloroplast)
   Note: Imported from aragem model, gpr from Uniprot

14. D-glyceraldehyde 3-phosphate:NADP+ oxidoreductase, EC 1.2.1.9, 1.2.1.90
   H2O, water + NADP+ + Glyceraldehyde 3-phosphate + 0.447799 prot_standard => NADPH + 2 H+, proton + 3-Phosphoglycerate  (chloroplast)
   Note: Imported from aragem model, gpr from Uniprot

15. D-phosphoglycerate 2,3-phosphomutase (reversible), EC 5.4.2.11, 5.4.2.12
   3-Phosphoglycerate + 0.0163941 prot_G00190 => 2-Phosphoglycerate  (chloroplast)
   Genes: ATTsu_0_1G30560

16. D-phosphoglycerate 2,3-phosphomutase, EC 5.4.2.11, 5.4.2.12
   2-Phosphoglycerate + 0.00271528 prot_G00190 => 3-Phosphoglycerate  (chloroplast)
   Genes: ATTsu_0_1G30560

17. D-phosphoglycerate 2,3-phosphomutase (reversible), EC 5.4.2.11, 5.4.2.12
   3-Phosphoglycerate + 0.016358 prot_G00036 => 2-Phosphoglycerate  (chloroplast)
   Genes: ATTsu_0_1G70280

18. D-phosphoglycerate 2,3-phosphomutase, EC 5.4.2.11, 5.4.2.12
   2-Phosphoglycerate + 0.00270929 prot_G00036 => 3-Phosphoglycerate  (chloroplast)
   Genes: ATTsu_0_1G70280

19. D-glyceraldehyde-3-phosphate aldose-ketose-isomerase, EC 5.3.1.1
   Glyceraldehyde 3-phosphate + 0.00227774 prot_G00432 => glycerone phosphate  (chloroplast)
   Genes: ATTsu_0_2G21050

20. D-glyceraldehyde-3-phosphate aldose-ketose-isomerase (reversible), EC 5.3.1.1
   glycerone phosphate + 0.00711163 prot_G00432 => Glyceraldehyde 3-phosphate  (chloroplast)
   Genes: ATTsu_0_2G21050

21. D-glucose 1-epimerase, EC 5.1.3.3
   alpha-D-Glucose + 0.447799 prot_standard => beta-D-Glucose  (chloroplast)
   Note: Evidence and GPR from Uniprot or BRENDA

22. D-glucose 1-epimerase (reversible), EC 5.1.3.3
   beta-D-Glucose + 0.447799 prot_standard => alpha-D-Glucose  (chloroplast)
   Note: Evidence and GPR from Uniprot or BRENDA

Genes: ATTsu_0_1G39050, ATTsu_0_3G32230, ATTsu_0_5G51890, ATTsu_0_3G44400, ATTsu_0_1G66510, At4g34240, ATTsu_0_2G22240, ATTsu_0_5G60330, ATTsu_0_5G50800, ATTsu_0_2G21050, ATTsu_0_1G30560, ATTsu_0_1G70280